One subsystem of GCF_964250005.1 (pascalaldo/bigg_models_data), a genome-scale metabolic model of an organism or community that the file does not name: 3 reactions and 2 genes.
The model file names no subsystems; reactions are grouped by the subsystem or pathway that their identifiers have in BiGG, VMH, KEGG or MetaCyc, so a group may be only a fragment of its pathway.

reaction | equation | compartment | EC | gene rule | PMID
Adenylate kinase (d form) | DAMP + DATP <-> 2 DADP | cytosol | - | CLOINNGCF_964250005_10740 | -
ADPglucose diphosphatase | ADPglucose + H2O -> AMP + D-Glucose 1-phosphate + 2 H+ | cytosol | 3.6.1.13, 3.6.1.21, 3.6.1.9 | - | -
Nucleoside-diphosphate kinase (ATP dIDP) | ATP + DIDP; 2'-deoxyinosine-5'-diphosphate(3-) <-> ADP + DITP(4-) | cytosol | 2.7.4.6 | CLOINNGCF_964250005_15985 | -

Genes: CLOINNGCF_964250005_10740, CLOINNGCF_964250005_15985

Subsystem: Nucleotides